Path2Models BMID000000140996: Other types of O-glycan biosynthesis
Organism: Yarrowia lipolytica (strain CLIB 122 / E 150)
3 reactions and 4 genes.
The model assigns no subsystems; reactions are grouped by the KEGG pathway of their KEGG reaction, so a group may be only a fragment of its pathway. Arrows are two-way because the pipeline did not curate directions.

1. MNXR48822_i, EC 2.4.1.109
   Dolichyl phosphate D-mannose + Protein serine <-> MNXM7893 + Dolichyl phosphate  (intracellular)
   Genes: YALI0C23364g or YALI0E05929g or YALI0E15081g

2. MNXR61090_i, EC 2.4.1.-
   GDP(2-) + MNXM9253 <-> MNXM7893 + GDP-alpha-D-mannose  (intracellular)
   Genes: YALI0A06589g

3. MNXR61091_i, EC 2.4.1.-
   GDP-alpha-D-mannose + MNXM9253 <-> GDP(2-) + MNXM9337  (intracellular)
   Genes: YALI0A06589g

Genes: YALI0A06589g, YALI0C23364g, YALI0E05929g, YALI0E15081g